One subsystem of I48 (AGStecher/OMM12-Resource), a genome-scale metabolic model of Bacteroides caecimuris: 4 reactions and 1 gene.

1. rxn03391, EC 2.1.1.201
   S-Adenosyl-L-methionine + 2-Hexaprenyl-6-methoxy-1,4-benzoquinone → H+ + S-Adenosyl-homocysteine + 2-Hexaprenyl-3-methyl-6-methoxy-1,4-benzoquinone  (cytosol)
   Genes: QQR18561_1

2. rxn03397_c0, EC 2.1.1.201
   S-Adenosyl-L-methionine + 2-Octaprenyl-6-methoxy-1,4-benzoquinone → H+ + S-Adenosyl-homocysteine + 2-Octaprenyl-3-methyl-6-methoxy-1,4-benzoquinone  (cytosol)
   Genes: QQR18561_1

3. 2-Octaprenyl-6-methoxy-benzoquinol methylase, EC 2.1.1.201
   S-Adenosyl-L-methionine + 2-Octaprenyl-6-methoxy-1,4-benzoquinol → H+ + S-Adenosyl-homocysteine + 2-Octaprenyl3-methyl-6-methoxy- 1,4-benzoquinol  (cytosol)
   Genes: QQR18561_1

4. R08774, EC 2.1.1.201
   S-Adenosyl-L-methionine + 2-Polyprenyl-6-methoxy-1,4-benzoquinone → H+ + S-Adenosyl-homocysteine + 2-Polyprenyl-3-methyl-6-methoxy-1,4-benzoquinone  (cytosol)
   Genes: QQR18561_1

Subsystem: ubiquinol-6 biosynthesis from 4-hydroxybenzoate (eukaryotic)